One subsystem of Halomonas_RASTV1 (EnuhBlaise/Halomonas-elongata-Genome-Scale-Model), a genome-scale metabolic model of an organism or community that the file does not name: 13 reactions and 20 genes.
The model file names no subsystems; reactions are grouped by the subsystem or pathway that their identifiers have in BiGG, VMH, KEGG or MetaCyc, so a group may be only a fragment of its pathway.

- Cys-Gly + H2O -> L-Cysteine + Glycine in the cytosol. Alanyl aminopeptidase (cys-gly) (EC 3.4.13.18), encoded by fig_6666666_879901_peg_1412 or fig_6666666_879901_peg_2830 or fig_6666666_879901_peg_3317 or fig_6666666_879901_peg_458.
- L-Cysteine + H2O -> Hydrogen sulfide + Ammonium + Pyruvate in the cytosol. Cysteine Desulfhydrase (EC 4.4.1.8), encoded by fig_6666666_879901_peg_2897.
- O-Acetyl-L-serine + Hydrogen sulfide -> Acetate + L-Cysteine + H+ in the cytosol. Cysteine synthase (EC 2.5.1.65), encoded by fig_6666666_879901_peg_2445.
- L-Cysteine -> L-Alanine + Sulfur in the cytosol. Cysteine desulfurase, encoded by fig_6666666_879901_peg_1412.
- ATP + GTP + H2O + Sulfate -> Adenosine 5'-phosphosulfate + GDP + Phosphate + Diphosphate in the cytosol. Sulfate adenyltransferase (EC 2.7.7.4), encoded by fig_6666666_879901_peg_1590 or fig_6666666_879901_peg_639 or (fig_6666666_879901_peg_1590 and fig_6666666_879901_peg_1592).
- Adenosine 5'-phosphosulfate + ATP -> ADP + H+ + 3'-Phosphoadenylyl sulfate in the cytosol. Adenylyl-sulfate kinase (EC 2.7.1.25), encoded by fig_6666666_879901_peg_1702.
- 3'-Phosphoadenylyl sulfate + Reduced thioredoxin -> 2 H+ + Adenosine 3',5'-bisphosphate + Sulfite + Oxidized thioredoxin in the cytosol. Phosphoadenylyl-sulfate reductase (thioredoxin) (EC 1.8.4.8), encoded by fig_6666666_879901_peg_2923 or fig_6666666_879901_peg_2925 or (fig_6666666_879901_peg_1480 and fig_6666666_879901_peg_2923) or (fig_6666666_879901_peg_2923 and fig_6666666_879901_peg_2925).
- H2O + Adenosine 3',5'-bisphosphate -> AMP + Phosphate in the cytosol. 3',5'-bisphosphate nucleotidase (EC 3.1.3.7), encoded by fig_6666666_879901_peg_3870.
- 5 H+ + 3 Nicotinamide adenine dinucleotide phosphate - reduced + Sulfite -> 3 H2O + Hydrogen sulfide + 3 Nicotinamide adenine dinucleotide phosphate in the cytosol. Sulfite reductase  NADPH2 (EC 1.8.1.2), encoded by fig_6666666_879901_peg_299.
- Glutaredoxin (reduced) + 3'-Phosphoadenylyl sulfate -> Glutaredoxin (oxidized) + 2 H+ + Adenosine 3',5'-bisphosphate + Sulfite in the cytosol. Phosphoadenylyl-sulfate reductase (glutaredoxin) (EC 1.8.4.8), encoded by fig_6666666_879901_peg_1107 or fig_6666666_879901_peg_2886 or fig_6666666_879901_peg_2923 or (fig_6666666_879901_peg_1107 and fig_6666666_879901_peg_2923) or (fig_6666666_879901_peg_2886 and fig_6666666_879901_peg_2923).
- Acetyl-CoA + L-Serine <-> O-Acetyl-L-serine + Coenzyme A in the cytosol. Serine O-acetyltransferase (EC 2.3.1.30), encoded by fig_6666666_879901_peg_1410 or fig_6666666_879901_peg_3795.
- O-Acetyl-L-serine + Thiosulfate -> Acetate + S-Sulfo-L-cysteine in the cytosol. O-acetyl-L-serine sulfhydrylase (EC 2.5.1.47), encoded by fig_6666666_879901_peg_2445 or fig_6666666_879901_peg_4020.
- 2 Reduced glutathione + S-Sulfo-L-cysteine -> L-Cysteine + Oxidized glutathione + H+ + Sulfite in the cytosol. S-sulfo-L-cysteine sulfite lyase, no gene assigned.

Subsystem: Cysteine Metabolism